KBase model GCF_000184435.1: Folate biosynthesis
Organism: Mycolicibacterium gilvum Spyr1
13 reactions and 9 genes.
The model file names no subsystems; reactions are grouped by the subsystem or pathway that their identifiers have in BiGG, VMH, KEGG or MetaCyc, so a group may be only a fragment of its pathway.

1. chorismate:L-glutamine aminotransferase, EC 2.6.1.85
   L-Glutamine + Chorismate ⇌ L-Glutamate + ADC  (cytosol)
   Genes: MSPYR1_RS00090 or MSPYR1_RS00090 or MSPYR1_RS06500

2. 7,8-dihydropteroate:L-glutamate ligase (ADP-forming), EC 6.3.2.12, 6.3.2.17
   ATP + L-Glutamate + Dihydropteroate → ADP + Phosphate + H+ + Dihydrofolate  (cytosol)
   Genes: MSPYR1_RS10165

3. Tetrahydrofolate:L-glutamate gamma-ligase (ADP-forming), EC 6.3.2.17
   ATP + L-Glutamate + Tetrahydrofolate → ADP + Phosphate + H+ + THF-L-glutamate  (cytosol)
   Genes: MSPYR1_RS10165

4. 4-amino-4-deoxychorismate pyruvate-lyase, EC 4.1.3.38
   ADC → Pyruvate + H+ + ABEE  (cytosol)
   Genes: MSPYR1_RS04995

5. 2-amino-4-hydroxy-6-hydroxymethyl-7,8-dihydropteridine-diphosphate:4-aminobenzoate 2-amino-4-hydroxydihydropteridine-6-methenyltransferase, EC 2.5.1.15
   ABEE + 2-Amino-4-hydroxy-6-hydroxymethyl-7-8-dihydropteridinediphosphate → PPi + H+ + Dihydropteroate  (cytosol)
   Genes: MSPYR1_RS23340

6. 2-amino-4-hydroxy-6-hydroxymethyl-7,8-dihydropteridine:4-aminobenzoate 2-amino-4-hydroxydihydropteridine-6-methenyltransferase, EC 2.5.1.15
   ABEE + 6-hydroxymethyl dihydropterin ⇌ H2O + Dihydropteroate  (cytosol)
   Genes: MSPYR1_RS23340

7. GTP 8,9-hydrolase, EC 3.5.4.16
   H2O + GTP → Formamidopyrimidine nucleoside triphosphate  (cytosol)
   Genes: MSPYR1_RS23345

8. formamidopyrimidine nucleoside triphosphate amidohydrolase, EC 3.5.4.16
   H2O + Formamidopyrimidine nucleoside triphosphate ⇌ Formate + H+ + 2,5-Diaminopyrimidine nucleoside triphosphate  (cytosol)
   Genes: MSPYR1_RS23345

9. 2,5-Diaminopyrimidine nucleoside triphosphate mutase, EC 3.5.4.16
   2,5-Diaminopyrimidine nucleoside triphosphate ⇌ 2,5-Diamino-6-(5'-triphosphoryl-3',4'-trihydroxy-2'-oxopentyl)- amino-4-oxopyrimidine  (cytosol)
   Genes: MSPYR1_RS23345

10. 2-Amino-4-hydroxy-6-(erythro-1,2,3-trihydroxypropyl) dihydropteridine triphosphate hydrolase, EC 3.5.4.16
   2,5-Diamino-6-(5'-triphosphoryl-3',4'-trihydroxy-2'-oxopentyl)- amino-4-oxopyrimidine → H2O + 7,8-Dihydroneopterin 3'-triphosphate  (cytosol)
   Genes: MSPYR1_RS23345

11. 2-Amino-4-hydroxy-6-(erythro-1,2,3-trihydroxypropyl) dihydropteridine triphosphate phosphohydrolase (alkaline optimum), EC 3.1.3.1
   3 H2O + 7,8-Dihydroneopterin 3'-triphosphate → 3 Phosphate + 3 H+ + Dihydroneopterin  (cytosol)
   Genes: MSPYR1_RS22515

12. 2-amino-4-hydroxy-6-(D-erythro-1,2,3-trihydroxypropyl)-7,8-dihydropteridine glycolaldehyde-lyase, EC 4.1.2.25
   Dihydroneopterin ⇌ Glycolaldehyde + 6-hydroxymethyl dihydropterin  (cytosol)
   Genes: MSPYR1_RS23335

13. ATP:2-amino-4-hydroxy-6-hydroxymethyl-7,8-dihydropteridine 6'-pyrophosphotransferase, EC 2.7.6.3
   ATP + 6-hydroxymethyl dihydropterin ⇌ AMP + H+ + 2-Amino-4-hydroxy-6-hydroxymethyl-7-8-dihydropteridinediphosphate  (cytosol)
   Genes: MSPYR1_RS23330

Genes: MSPYR1_RS23340, MSPYR1_RS23335, MSPYR1_RS23345, MSPYR1_RS23330, MSPYR1_RS22515, MSPYR1_RS04995, MSPYR1_RS00090, MSPYR1_RS06500, MSPYR1_RS10165